One subsystem of ccme_p (ZOROLOLO/Chroococcidiopsis_GEM), a genome-scale metabolic model of an organism or community that the file does not name: 3 reactions and 1 gene.

reaction | equation | compartment | EC | gene rule | PMID
Farnesyl-diphosphate:farnesyl-diphosphate farnesyltransferase | 2 Farnesyldiphosphate -> PPi + H+ + Presqualene diphosphate | cytosol | 2.5.1.21 | - | -
presqualene-diphosphate diphosphate-lyase (reducing, squalene-forming) | NADPH + Presqualene diphosphate -> PPi + NADP + Supraene | cytosol | 2.5.1.21 | NZ_CP083761_1_4371 | -
Squalene synthase | NADPH + 2 Farnesyldiphosphate -> 2 PPi + H+ + NADP + Supraene | cytosol | 2.5.1.21 | NZ_CP083761_1_4371 | -

Subsystem: epoxysqualene biosynthesis